Glutamate metabolism in an organism or community that the file does not name
Subsystem of SRR9220335.asm1 (Gibbons-Lab/2021_microbiome_course_data), a genome-scale metabolic model of an organism or community that the file does not name. It holds 9 reactions and 21 genes.
The model file names no subsystems; reactions are grouped by the subsystem or pathway that their identifiers have in BiGG, VMH, KEGG or MetaCyc, so a group may be only a fragment of its pathway.

- L-Glutamine + H2O => L-Glutamate + Ammonium in the periplasm. Glutaminase (EC 1.4.1.13, 1.4.7.1, 3.5.1.2, 3.5.1.38, 4.3.3.6, 6.3.4.2, 6.3.5.2, 6.3.5.4, 6.3.5.5), encoded by k141_169_195 or k141_50_3.
- N-Acetyl-D-glucosamine 1-phosphate + H+ + UTP <=> Diphosphate + UDP-N-acetyl-D-galactosamine in the cytosol. UDP N acetylglucosamine diphosphorylase (EC 2.7.7.23), encoded by k141_303_17.
- ATP + L-Glutamate + Ammonium => ADP + L-Glutamine + H+ + Phosphate in the cytosol. Glutamine synthetase (EC 6.3.1.2), encoded by k141_185_53 or k141_80_16.
- L-Glutamine + H2O => L-Glutamate + Ammonium in the cytosol. Glutaminase (EC 1.4.1.13, 1.4.7.1, 3.5.1.2, 3.5.1.38, 4.3.3.6, 6.3.4.2, 6.3.5.2, 6.3.5.4, 6.3.5.5), encoded by k141_109_45 or k141_169_151 or k141_243_33 or k141_316_1 or k141_50_3 or k141_66_8 or k141_99_148 or k141_99_149.
- L-Glutamate + H+ => 4-Aminobutanoate + CO2 in the cytosol. Glutamate Decarboxylase (EC 4.1.1.15), encoded by k141_298_1 or k141_78_20.
- L-Glutamate + H2O + NAD+ <=> 2-Oxoglutarate + H+ + NADH + Ammonium in the cytosol. Glutamate dehydrogenase  NAD (EC 1.4.1.2, 1.4.1.3, 1.4.1.4), encoded by k141_169_200.
- L-Glutamate + H2O + NADP+ <=> 2-Oxoglutarate + H+ + NADPH + Ammonium in the cytosol. Glutamate dehydrogenase (NADP) (EC 1.4.1.13, 1.4.1.3, 1.4.1.4), encoded by k141_169_200 or (k141_258_127 and k141_258_128).
- 2-Oxoglutarate + L-Glutamine + H+ + NADH => 2 L-Glutamate + NAD+ in the cytosol. Glutamate synthase  NADH2 (EC 1.4.1.14), encoded by k141_109_45 or k141_258_127 or k141_306_5 or (k141_258_127 and k141_258_128) or (k141_180_29 and k141_258_127 and k141_55_24).
- 2-Oxoglutarate + L-Glutamine + H+ + NADPH => 2 L-Glutamate + NADP+ in the cytosol. Glutamate synthase (NADPH) (EC 1.4.1.13), encoded by k141_109_45 or k141_258_127 or k141_258_128 or k141_306_5 or (k141_258_127 and k141_258_128) or (k141_258_127 and k141_78_83).